RAW264_7 copy (mabouelkheirdepauw/testxml): R Group Synthesis
Organism: Mus musculus
31 reactions.

1. R group coenzyme a ligase
   R total + CoA ⇌ R total Coenzyme A  (cytoplasm)

2. R group to palmitate conversion
   R total Coenzyme A ⇌ Palmitoyl-CoA (n-C16:0CoA)  (cytoplasm)

3. R group artificial flux
   Palmitoyl-CoA (n-C16:0CoA) → R group 1 Coenzyme A homo sapiens  (cytoplasm)

4. R total flux
   R group 1 Coenzyme A homo sapiens → R total Coenzyme A  (cytoplasm)

5. R total flux 3 position
   R group 1 Coenzyme A homo sapiens + R group 2 Coenzyme A homo sapiens → 2 R total 3 Coenzyme A  (cytoplasm)

6. R group to palmitate conversion
   R total 3 Coenzyme A ⇌ Palmitoyl-CoA (n-C16:0CoA)  (cytoplasm)

7. R group to palmitate conversion
   R total 2 coenzyme A ⇌ Palmitoyl-CoA (n-C16:0CoA)  (cytoplasm)

8. R group coenzyme a ligase
   R total 2 position + CoA ⇌ R total 2 coenzyme A  (cytoplasm)

9. R group artificial flux (C16:1)
   FADH2 [mitochondrion] + Hexadecenoyl-CoA (n-C16:1CoA) [cytoplasm] → R group 1 Coenzyme A homo sapiens [cytoplasm] + FAD [mitochondrion]

10. R group artificial flux
   Tetradecanoyl-CoA (n-C14:0CoA) → 0.875 R group 1 Coenzyme A homo sapiens  (cytoplasm)

11. R group artificial flux
   3 FADH2 [mitochondrion] + 2 H+ [mitochondrion] + 2 NADPH [mitochondrion] + timnodonyl coenzyme A [cytoplasm] → 1.25 R group 2 Coenzyme A homo sapiens [cytoplasm] + 3 FAD [mitochondrion] + 2 NADP+ [mitochondrion]

12. R group artificial flux
   docosa-4;7;10;13;16-pentaenoyl coenzyme A [cytoplasm] + 3 FADH2 [mitochondrion] + 2 H+ [mitochondrion] + 2 NADPH [mitochondrion] → 1.375 R group 2 Coenzyme A homo sapiens [cytoplasm] + 3 FAD [mitochondrion] + 2 NADP+ [mitochondrion]

13. R group artificial flux
   cervonyl coenzyme A [cytoplasm] + 3 FADH2 [mitochondrion] + 3 H+ [mitochondrion] + 3 NADPH [mitochondrion] → 1.375 R group 2 Coenzyme A homo sapiens [cytoplasm] + 3 FAD [mitochondrion] + 3 NADP+ [mitochondrion]

14. R group artificial flux
   Stearoyl-CoA (n-C18:0CoA) → 1.125 R group 3 Coenzyme A homo sapiens  (cytoplasm)

15. R total flux
   R group 3 Coenzyme A homo sapiens → R total Coenzyme A  (cytoplasm)

16. R group artificial flux
   FADH2 [mitochondrion] + Octadecenoyl-CoA (n-C18:1CoA) [cytoplasm] → 1.125 R group 3 Coenzyme A homo sapiens [cytoplasm] + FAD [mitochondrion]

17. R group artificial flux
   FADH2 [mitochondrion] + vaccenyl coenzyme A [cytoplasm] → 1.125 R group 3 Coenzyme A homo sapiens [cytoplasm] + FAD [mitochondrion]

18. R group artificial flux
   2 FADH2 [mitochondrion] + linoelaidyl coenzyme A [cytoplasm] → 1.125 R group 3 Coenzyme A homo sapiens [cytoplasm] + 2 FAD [mitochondrion]

19. R group artificial flux
   FADH2 [mitochondrion] + Hexadecenoyl-CoA (n-C16:1CoA) [cytoplasm] → R group 4 Coenzyme A homo sapiens [cytoplasm] + FAD [mitochondrion]

20. R total flux
   R group 4 Coenzyme A homo sapiens → R total Coenzyme A  (cytoplasm)

21. R group artificial flux
   FADH2 [mitochondrion] + Octadecenoyl-CoA (n-C18:1CoA) [cytoplasm] → 1.125 R group 4 Coenzyme A homo sapiens [cytoplasm] + FAD [mitochondrion]

22. R group artificial flux
   2 FADH2 [mitochondrion] + linoelaidyl coenzyme A [cytoplasm] → 1.125 R group 4 Coenzyme A homo sapiens [cytoplasm] + 2 FAD [mitochondrion]

23. R group artificial flux
   FADH2 [mitochondrion] + nervonyl coenzyme A [cytoplasm] → 1.5 R group 4 Coenzyme A homo sapiens [cytoplasm] + FAD [mitochondrion]

24. R group artificial flux
   FADH2 [mitochondrion] + trans-Octadec-2-enoyl-CoA [cytoplasm] → 1.125 R group 4 Coenzyme A homo sapiens [cytoplasm] + FAD [mitochondrion]

25. R group artificial flux
   lignocericyl coenzyme A → 1.5 R group 5 Coenzyme A homo sapiens  (cytoplasm)

26. R total flux
   R group 5 Coenzyme A homo sapiens → R total Coenzyme A  (cytoplasm)

27. R group artificial flux
   FADH2 [mitochondrion] + trans-Hexadec-2-enoyl-CoA [cytoplasm] → R group 6 Coenzyme A homo sapiens [cytoplasm] + FAD [mitochondrion]

28. R total flux
   R group 6 Coenzyme A homo sapiens → R total Coenzyme A  (cytoplasm)

29. R group to palmitate conversion
   R total Coenzyme A ⇌ Palmitoyl-CoA (n-C16:0CoA)  (mitochondrion)

30. R group to palmitate conversion
   R total 2 coenzyme A ⇌ Palmitoyl-CoA (n-C16:0CoA)  (mitochondrion)

31. R group to palmitate conversion
   R total 3 Coenzyme A ⇌ Palmitoyl-CoA (n-C16:0CoA)  (mitochondrion)